iSB619-kegg (desmondlun/MOST): Aminosugar Metabolism
Organism: Staphylococcus aureus subsp. aureus N315
3 reactions and 3 genes.

reaction | equation | compartment | EC | gene rule | PMID
ACNML: N-Acetylneuraminate lyase | N-Acetylneuraminate → N-Acetyl-D-mannosamine + Pyruvate | cytosol | 4.1.3.3 | SA0304 | -
AMANK: N-acetyl-D-mannosamine kinase | N-Acetyl-D-mannosamine + ATP → N-Acetyl-D-mannosamine 6-phosphate + ADP + H+ | cytosol | 2.7.1.60 | SA0715 | -
G1PACT: glucosamine-1-phosphate N-acetyltransferase | Acetyl-CoA + D-Glucosamine 1-phosphate → N-Acetyl-D-glucosamine 1-phosphate + CoA + H+ | cytosol | 2.3.1.157 | SA0457 | -